ecModel_batch (SysBioChalmers/EnzymeConstrained_humanModels): Ether lipid metabolism
Organism: Homo sapiens
82 reactions and 41 genes.

1. (arm)
   2 H+ + 2 NADPH + palmitoyl-CoA → pmet_HMR_0703  (peroxisome)
   Genes: FAR2 or FAR1

2. (No1)
   pmet_HMR_0703 [peroxisome] + 1.292e-06 prot_Q96K12 [extracellular] → CoA [peroxisome] + hexadecanol [peroxisome] + 2 NADP+ [peroxisome]
   Genes: FAR2

3. (No2)
   pmet_HMR_0703 [peroxisome] + 1.292e-06 prot_Q8WVX9 [extracellular] → CoA [peroxisome] + hexadecanol [peroxisome] + 2 NADP+ [peroxisome]
   Genes: FAR1

4. (arm)
   2-acyl-1-alkyl-sn-glycero-3-phosphate + H2O → pmet_HMR_7598  (cytosol)
   Genes: PLPP1 or LPIN2 or PLPPR2 or PLPPR4 or PLPPR3 or LPIN3 or LPIN1 or PLPP2 or PLPP5 or PLPP3 or PLPP4

5. (No1)
   7.8468e-07 prot_O14494 [extracellular] + pmet_HMR_7598 [cytosol] → 1-alkyl-2-acylglycerol [cytosol] + Pi [cytosol]
   Genes: PLPP1

6. (arm)
   1-alkyl-2-acylglycerol + CDP-choline → pmet_HMR_7600  (cytosol)
   Genes: CHPT1 or CEPT1

7. (No1)
   0.99562 prot_Q8WUD6 [extracellular] + pmet_HMR_7600 [cytosol] → 1-radyl-2-acyl-sn-glycero-3-phosphocholine [cytosol] + CMP [cytosol]
   Genes: CHPT1

8. (arm)
   1-radyl-2-acyl-sn-glycero-3-phosphocholine + H2O → pmet_HMR_7615  (cytosol)
   Genes: PLA2G10 or PLA2G3 or PLA2G4C or PLA2G4A or PLA2G2D or PLA2G12A or PLA2G5 or PLA2G12B or PLA2G2F or PLA2G4D or PLB1 or PLA2G4F or JMJD7-PLA2G4B or PLA2G1B or PLAAT3 or PLA2G6 or PLA2G2C or PLA2G4E or PLA2G2A or PLA2G2E or PLA2G4B

9. (No1)
   1.3275e-08 prot_O15496 [extracellular] + pmet_HMR_7615 [cytosol] → 1-organyl-2-lyso-sn-glycero-3-phosphocholine [cytosol] + fatty acid-LD-TG2 pool [cytosol]
   Genes: PLA2G10

10. (arm)
   1-organyl-2-lyso-sn-glycero-3-phosphocholine + acyl-CoA-LD-TG2 pool → pmet_HMR_7614  (cytosol)
   Genes: LPCAT2 or LPCAT3 or LPCAT1 or LPCAT4

11. (No1)
   0.00038389 prot_Q7L5N7 [extracellular] + pmet_HMR_7614 [cytosol] → 1-radyl-2-acyl-sn-glycero-3-phosphocholine [cytosol] + CoA [cytosol]
   Genes: LPCAT2

12. (No2)
   0.00038389 prot_Q6P1A2 [extracellular] + pmet_HMR_7614 [cytosol] → 1-radyl-2-acyl-sn-glycero-3-phosphocholine [cytosol] + CoA [cytosol]
   Genes: LPCAT3

13. (No3)
   0.00038389 prot_Q8NF37 [extracellular] + pmet_HMR_7614 [cytosol] → 1-radyl-2-acyl-sn-glycero-3-phosphocholine [cytosol] + CoA [cytosol]
   Genes: LPCAT1

14. (No4)
   0.00038389 prot_Q643R3 [extracellular] + pmet_HMR_7614 [cytosol] → 1-radyl-2-acyl-sn-glycero-3-phosphocholine [cytosol] + CoA [cytosol]
   Genes: LPCAT4

15. (No2)
   1.3275e-08 prot_Q9NZ20 [extracellular] + pmet_HMR_7615 [cytosol] → 1-organyl-2-lyso-sn-glycero-3-phosphocholine [cytosol] + fatty acid-LD-TG2 pool [cytosol]
   Genes: PLA2G3

16. (No3)
   1.3275e-08 prot_Q9UP65 [extracellular] + pmet_HMR_7615 [cytosol] → 1-organyl-2-lyso-sn-glycero-3-phosphocholine [cytosol] + fatty acid-LD-TG2 pool [cytosol]
   Genes: PLA2G4C

17. (No4)
   1.3275e-08 prot_P47712 [extracellular] + pmet_HMR_7615 [cytosol] → 1-organyl-2-lyso-sn-glycero-3-phosphocholine [cytosol] + fatty acid-LD-TG2 pool [cytosol]
   Genes: PLA2G4A

18. (No5)
   1.3275e-08 prot_Q9UNK4 [extracellular] + pmet_HMR_7615 [cytosol] → 1-organyl-2-lyso-sn-glycero-3-phosphocholine [cytosol] + fatty acid-LD-TG2 pool [cytosol]
   Genes: PLA2G2D

19. (No6)
   1.3275e-08 prot_Q9BZM1 [extracellular] + pmet_HMR_7615 [cytosol] → 1-organyl-2-lyso-sn-glycero-3-phosphocholine [cytosol] + fatty acid-LD-TG2 pool [cytosol]
   Genes: PLA2G12A

20. (No7)
   1.3275e-08 prot_P39877 [extracellular] + pmet_HMR_7615 [cytosol] → 1-organyl-2-lyso-sn-glycero-3-phosphocholine [cytosol] + fatty acid-LD-TG2 pool [cytosol]
   Genes: PLA2G5

21. (No8)
   0.00025253 prot_Q9BX93 [extracellular] + pmet_HMR_7615 [cytosol] → 1-organyl-2-lyso-sn-glycero-3-phosphocholine [cytosol] + fatty acid-LD-TG2 pool [cytosol]
   Genes: PLA2G12B

22. (No9)
   1.3275e-08 prot_Q9BZM2 [extracellular] + pmet_HMR_7615 [cytosol] → 1-organyl-2-lyso-sn-glycero-3-phosphocholine [cytosol] + fatty acid-LD-TG2 pool [cytosol]
   Genes: PLA2G2F

23. (No10)
   1.3275e-08 prot_Q86XP0 [extracellular] + pmet_HMR_7615 [cytosol] → 1-organyl-2-lyso-sn-glycero-3-phosphocholine [cytosol] + fatty acid-LD-TG2 pool [cytosol]
   Genes: PLA2G4D

24. (No11)
   1.3275e-08 prot_Q6P1J6 [extracellular] + pmet_HMR_7615 [cytosol] → 1-organyl-2-lyso-sn-glycero-3-phosphocholine [cytosol] + fatty acid-LD-TG2 pool [cytosol]
   Genes: PLB1

25. (No12)
   1.3275e-08 prot_Q68DD2 [extracellular] + pmet_HMR_7615 [cytosol] → 1-organyl-2-lyso-sn-glycero-3-phosphocholine [cytosol] + fatty acid-LD-TG2 pool [cytosol]
   Genes: PLA2G4F

26. (No13)
   1.3275e-08 prot_P04054 [extracellular] + pmet_HMR_7615 [cytosol] → 1-organyl-2-lyso-sn-glycero-3-phosphocholine [cytosol] + fatty acid-LD-TG2 pool [cytosol]
   Genes: PLA2G1B

27. (No14)
   0.00025253 prot_P53816 [extracellular] + pmet_HMR_7615 [cytosol] → 1-organyl-2-lyso-sn-glycero-3-phosphocholine [cytosol] + fatty acid-LD-TG2 pool [cytosol]
   Genes: PLAAT3

28. (No15)
   1.3275e-08 prot_O60733 [extracellular] + pmet_HMR_7615 [cytosol] → 1-organyl-2-lyso-sn-glycero-3-phosphocholine [cytosol] + fatty acid-LD-TG2 pool [cytosol]
   Genes: PLA2G6

29. (No16)
   0.00025253 prot_Q5R387 [extracellular] + pmet_HMR_7615 [cytosol] → 1-organyl-2-lyso-sn-glycero-3-phosphocholine [cytosol] + fatty acid-LD-TG2 pool [cytosol]
   Genes: PLA2G2C

30. (No17)
   1.3275e-08 prot_Q3MJ16 [extracellular] + pmet_HMR_7615 [cytosol] → 1-organyl-2-lyso-sn-glycero-3-phosphocholine [cytosol] + fatty acid-LD-TG2 pool [cytosol]
   Genes: PLA2G4E

31. (No18)
   1.3275e-08 prot_P14555 [extracellular] + pmet_HMR_7615 [cytosol] → 1-organyl-2-lyso-sn-glycero-3-phosphocholine [cytosol] + fatty acid-LD-TG2 pool [cytosol]
   Genes: PLA2G2A

32. (No19)
   1.3275e-08 prot_Q9NZK7 [extracellular] + pmet_HMR_7615 [cytosol] → 1-organyl-2-lyso-sn-glycero-3-phosphocholine [cytosol] + fatty acid-LD-TG2 pool [cytosol]
   Genes: PLA2G2E

33. (No20)
   1.3275e-08 prot_P0C869 [extracellular] + pmet_HMR_7615 [cytosol] → 1-organyl-2-lyso-sn-glycero-3-phosphocholine [cytosol] + fatty acid-LD-TG2 pool [cytosol]
   Genes: PLA2G4B

34. (No2)
   0.0046975 prot_Q9Y6K0 [extracellular] + pmet_HMR_7600 [cytosol] → 1-radyl-2-acyl-sn-glycero-3-phosphocholine [cytosol] + CMP [cytosol]
   Genes: CEPT1

35. (No2)
   7.8468e-07 prot_Q92539 [extracellular] + pmet_HMR_7598 [cytosol] → 1-alkyl-2-acylglycerol [cytosol] + Pi [cytosol]
   Genes: LPIN2

36. (No3)
   7.8468e-07 prot_Q96GM1 [extracellular] + pmet_HMR_7598 [cytosol] → 1-alkyl-2-acylglycerol [cytosol] + Pi [cytosol]
   Genes: PLPPR2

37. (No4)
   7.8468e-07 prot_Q7Z2D5 [extracellular] + pmet_HMR_7598 [cytosol] → 1-alkyl-2-acylglycerol [cytosol] + Pi [cytosol]
   Genes: PLPPR4

38. (No5)
   7.8468e-07 prot_Q6T4P5 [extracellular] + pmet_HMR_7598 [cytosol] → 1-alkyl-2-acylglycerol [cytosol] + Pi [cytosol]
   Genes: PLPPR3

39. (No6)
   7.8468e-07 prot_Q9BQK8 [extracellular] + pmet_HMR_7598 [cytosol] → 1-alkyl-2-acylglycerol [cytosol] + Pi [cytosol]
   Genes: LPIN3

40. (No7)
   7.8468e-07 prot_Q14693 [extracellular] + pmet_HMR_7598 [cytosol] → 1-alkyl-2-acylglycerol [cytosol] + Pi [cytosol]
   Genes: LPIN1

41. (No8)
   7.8468e-07 prot_O43688 [extracellular] + pmet_HMR_7598 [cytosol] → 1-alkyl-2-acylglycerol [cytosol] + Pi [cytosol]
   Genes: PLPP2

42. (No9)
   7.8468e-07 prot_Q8NEB5 [extracellular] + pmet_HMR_7598 [cytosol] → 1-alkyl-2-acylglycerol [cytosol] + Pi [cytosol]
   Genes: PLPP5

43. (No10)
   7.8468e-07 prot_O14495 [extracellular] + pmet_HMR_7598 [cytosol] → 1-alkyl-2-acylglycerol [cytosol] + Pi [cytosol]
   Genes: PLPP3

44. (No11)
   7.8468e-07 prot_Q5VZY2 [extracellular] + pmet_HMR_7598 [cytosol] → 1-alkyl-2-acylglycerol [cytosol] + Pi [cytosol]
   Genes: PLPP4

45. (arm)
   1-(1-alkenyl)-sn-glycero-3-phosphoethanolamine + acyl-CoA-LD-TG2 pool → pmet_HMR_7602  (cytosol)
   Genes: LPCAT2 or LPCAT3 or LPCAT1 or LPCAT4

46. (No1)
   0.00038389 prot_Q7L5N7 [extracellular] + pmet_HMR_7602 [cytosol] → CoA [cytosol] + O-1-alk-1-enyl-2-acyl-sn-glycero-3-phosphoethanolamine [cytosol]
   Genes: LPCAT2

47. (arm)
   H2O + O-1-alk-1-enyl-2-acyl-sn-glycero-3-phosphoethanolamine → pmet_HMR_7603  (cytosol)
   Genes: PLA2G10 or PLA2G3 or PLA2G4C or PLA2G4A or PLA2G2D or PLA2G12A or PLA2G5 or PLA2G12B or PLA2G2F or PLA2G4D or PLB1 or PLA2G4F or JMJD7-PLA2G4B or PLA2G1B or PLAAT3 or PLA2G6 or PLA2G2C or PLA2G4E or PLA2G2A or PLA2G2E or PLA2G4B

48. (No1)
   1.3275e-08 prot_O15496 [extracellular] + pmet_HMR_7603 [cytosol] → 1-(1-alkenyl)-sn-glycero-3-phosphoethanolamine [cytosol] + fatty acid-LD-TG2 pool [cytosol]
   Genes: PLA2G10

49. (No2)
   1.3275e-08 prot_Q9NZ20 [extracellular] + pmet_HMR_7603 [cytosol] → 1-(1-alkenyl)-sn-glycero-3-phosphoethanolamine [cytosol] + fatty acid-LD-TG2 pool [cytosol]
   Genes: PLA2G3

50. (No3)
   1.3275e-08 prot_Q9UP65 [extracellular] + pmet_HMR_7603 [cytosol] → 1-(1-alkenyl)-sn-glycero-3-phosphoethanolamine [cytosol] + fatty acid-LD-TG2 pool [cytosol]
   Genes: PLA2G4C

51. (No4)
   1.3275e-08 prot_P47712 [extracellular] + pmet_HMR_7603 [cytosol] → 1-(1-alkenyl)-sn-glycero-3-phosphoethanolamine [cytosol] + fatty acid-LD-TG2 pool [cytosol]
   Genes: PLA2G4A

52. (No5)
   1.3275e-08 prot_Q9UNK4 [extracellular] + pmet_HMR_7603 [cytosol] → 1-(1-alkenyl)-sn-glycero-3-phosphoethanolamine [cytosol] + fatty acid-LD-TG2 pool [cytosol]
   Genes: PLA2G2D

53. (No6)
   1.3275e-08 prot_Q9BZM1 [extracellular] + pmet_HMR_7603 [cytosol] → 1-(1-alkenyl)-sn-glycero-3-phosphoethanolamine [cytosol] + fatty acid-LD-TG2 pool [cytosol]
   Genes: PLA2G12A

54. (No7)
   1.3275e-08 prot_P39877 [extracellular] + pmet_HMR_7603 [cytosol] → 1-(1-alkenyl)-sn-glycero-3-phosphoethanolamine [cytosol] + fatty acid-LD-TG2 pool [cytosol]
   Genes: PLA2G5

55. (No8)
   0.00025253 prot_Q9BX93 [extracellular] + pmet_HMR_7603 [cytosol] → 1-(1-alkenyl)-sn-glycero-3-phosphoethanolamine [cytosol] + fatty acid-LD-TG2 pool [cytosol]
   Genes: PLA2G12B

56. (No9)
   1.3275e-08 prot_Q9BZM2 [extracellular] + pmet_HMR_7603 [cytosol] → 1-(1-alkenyl)-sn-glycero-3-phosphoethanolamine [cytosol] + fatty acid-LD-TG2 pool [cytosol]
   Genes: PLA2G2F

57. (No10)
   1.3275e-08 prot_Q86XP0 [extracellular] + pmet_HMR_7603 [cytosol] → 1-(1-alkenyl)-sn-glycero-3-phosphoethanolamine [cytosol] + fatty acid-LD-TG2 pool [cytosol]
   Genes: PLA2G4D

58. (No11)
   1.3275e-08 prot_Q6P1J6 [extracellular] + pmet_HMR_7603 [cytosol] → 1-(1-alkenyl)-sn-glycero-3-phosphoethanolamine [cytosol] + fatty acid-LD-TG2 pool [cytosol]
   Genes: PLB1

59. (No12)
   1.3275e-08 prot_Q68DD2 [extracellular] + pmet_HMR_7603 [cytosol] → 1-(1-alkenyl)-sn-glycero-3-phosphoethanolamine [cytosol] + fatty acid-LD-TG2 pool [cytosol]
   Genes: PLA2G4F

60. (No13)
   1.3275e-08 prot_P04054 [extracellular] + pmet_HMR_7603 [cytosol] → 1-(1-alkenyl)-sn-glycero-3-phosphoethanolamine [cytosol] + fatty acid-LD-TG2 pool [cytosol]
   Genes: PLA2G1B

61. (No14)
   0.00025253 prot_P53816 [extracellular] + pmet_HMR_7603 [cytosol] → 1-(1-alkenyl)-sn-glycero-3-phosphoethanolamine [cytosol] + fatty acid-LD-TG2 pool [cytosol]
   Genes: PLAAT3

62. (No15)
   1.3275e-08 prot_O60733 [extracellular] + pmet_HMR_7603 [cytosol] → 1-(1-alkenyl)-sn-glycero-3-phosphoethanolamine [cytosol] + fatty acid-LD-TG2 pool [cytosol]
   Genes: PLA2G6

63. (No16)
   0.00025253 prot_Q5R387 [extracellular] + pmet_HMR_7603 [cytosol] → 1-(1-alkenyl)-sn-glycero-3-phosphoethanolamine [cytosol] + fatty acid-LD-TG2 pool [cytosol]
   Genes: PLA2G2C

64. (No17)
   1.3275e-08 prot_Q3MJ16 [extracellular] + pmet_HMR_7603 [cytosol] → 1-(1-alkenyl)-sn-glycero-3-phosphoethanolamine [cytosol] + fatty acid-LD-TG2 pool [cytosol]
   Genes: PLA2G4E

65. (No18)
   1.3275e-08 prot_P14555 [extracellular] + pmet_HMR_7603 [cytosol] → 1-(1-alkenyl)-sn-glycero-3-phosphoethanolamine [cytosol] + fatty acid-LD-TG2 pool [cytosol]
   Genes: PLA2G2A

66. (No19)
   1.3275e-08 prot_Q9NZK7 [extracellular] + pmet_HMR_7603 [cytosol] → 1-(1-alkenyl)-sn-glycero-3-phosphoethanolamine [cytosol] + fatty acid-LD-TG2 pool [cytosol]
   Genes: PLA2G2E

67. (No20)
   1.3275e-08 prot_P0C869 [extracellular] + pmet_HMR_7603 [cytosol] → 1-(1-alkenyl)-sn-glycero-3-phosphoethanolamine [cytosol] + fatty acid-LD-TG2 pool [cytosol]
   Genes: PLA2G4B

68. (reversible) (arm)
   CMP + O-1-alk-1-enyl-2-acyl-sn-glycero-3-phosphoethanolamine → pmet_HMR_7604_REV  (cytosol)
   Genes: CEPT1 or SELENOI

69. (reversible) (No1)
   0.0046975 prot_Q9Y6K0 [extracellular] + pmet_HMR_7604_REV [cytosol] → 1-alkenyl-2-acylglycerol [cytosol] + CDP-ethanolamine [cytosol]
   Genes: CEPT1

70. (arm)
   1-alkenyl-2-acylglycerol + CDP-ethanolamine → pmet_HMR_7604  (cytosol)
   Genes: CEPT1 or SELENOI

71. (No1)
   0.0046975 prot_Q9Y6K0 [extracellular] + pmet_HMR_7604 [cytosol] → CMP [cytosol] + O-1-alk-1-enyl-2-acyl-sn-glycero-3-phosphoethanolamine [cytosol]
   Genes: CEPT1

72. (No2)
   0.0046975 prot_Q9C0D9 [extracellular] + pmet_HMR_7604 [cytosol] → CMP [cytosol] + O-1-alk-1-enyl-2-acyl-sn-glycero-3-phosphoethanolamine [cytosol]
   Genes: SELENOI

73. (reversible) (No2)
   0.0046975 prot_Q9C0D9 [extracellular] + pmet_HMR_7604_REV [cytosol] → 1-alkenyl-2-acylglycerol [cytosol] + CDP-ethanolamine [cytosol]
   Genes: SELENOI

74. (No2)
   0.00038389 prot_Q6P1A2 [extracellular] + pmet_HMR_7602 [cytosol] → CoA [cytosol] + O-1-alk-1-enyl-2-acyl-sn-glycero-3-phosphoethanolamine [cytosol]
   Genes: LPCAT3

75. (No3)
   0.00038389 prot_Q8NF37 [extracellular] + pmet_HMR_7602 [cytosol] → CoA [cytosol] + O-1-alk-1-enyl-2-acyl-sn-glycero-3-phosphoethanolamine [cytosol]
   Genes: LPCAT1

76. (No4)
   0.00038389 prot_Q643R3 [extracellular] + pmet_HMR_7602 [cytosol] → CoA [cytosol] + O-1-alk-1-enyl-2-acyl-sn-glycero-3-phosphoethanolamine [cytosol]
   Genes: LPCAT4

77. (arm)
   1-alkyl-2-acetyl-sn-glycerol + CDP-choline → pmet_HMR_7610  (cytosol)
   Genes: CHPT1 or CEPT1

78. (No1)
   0.99562 prot_Q8WUD6 [extracellular] + pmet_HMR_7610 [cytosol] → 2-acetyl-1-alkyl-sn-glycero-3-phosphocholine [cytosol] + CMP [cytosol]
   Genes: CHPT1

79. (reversible) (arm)
   2-acetyl-1-alkyl-sn-glycero-3-phosphocholine + CMP → pmet_HMR_7610_REV  (cytosol)
   Genes: CHPT1 or CEPT1

80. (reversible) (No1)
   0.99562 prot_Q8WUD6 [extracellular] + pmet_HMR_7610_REV [cytosol] → 1-alkyl-2-acetyl-sn-glycerol [cytosol] + CDP-choline [cytosol]
   Genes: CHPT1

81. (reversible) (No2)
   0.0046975 prot_Q9Y6K0 [extracellular] + pmet_HMR_7610_REV [cytosol] → 1-alkyl-2-acetyl-sn-glycerol [cytosol] + CDP-choline [cytosol]
   Genes: CEPT1

82. (No2)
   0.0046975 prot_Q9Y6K0 [extracellular] + pmet_HMR_7610 [cytosol] → 2-acetyl-1-alkyl-sn-glycero-3-phosphocholine [cytosol] + CMP [cytosol]
   Genes: CEPT1

Genes: FAR2, FAR1, PLPP1, LPIN2, PLPPR2, PLPPR4, PLPPR3, LPIN3, LPIN1, PLPP2, PLPP5, PLPP3, PLPP4, CHPT1, CEPT1, LPCAT2, LPCAT3, LPCAT1, LPCAT4, PLA2G10, PLA2G3, PLA2G4C, PLA2G4A, PLA2G2D, PLA2G12A, PLA2G5, PLA2G12B, PLA2G2F, PLA2G4D, PLB1, PLA2G4F, JMJD7-PLA2G4B, PLA2G1B, PLAAT3, PLA2G6, PLA2G2C, PLA2G4E, PLA2G2A, PLA2G2E, PLA2G4B, SELENOI